A KEGG organism pathway
Organism: Streptococcus suis 05ZYH33 (serotype 2) (Prokaryotes > Bacteria > Bacilli > Streptococcus)
Projected from a reference pathway through KEGG orthologs, so not all of it need apply to this organism.

Genes:
- SSU05_0542: DNA polymerase III, alpha subunit [K02337; EC 2.7.7.7]
- SSU05_1954: DNA polymerase III, alpha subunit (gram-positive type) [K03763; EC 2.7.7.7]
- SSU05_1627: DNA polymerase III, gamma/tau subunits [K02343; EC 2.7.7.7]
- SSU05_0662: ATPase involved in DNA replication [K02341; EC 2.7.7.7]
- SSU05_1540: DNA polymerase III delta subunit [K02340; EC 2.7.7.7]
- SSU05_0002: DNA polymerase sliding clamp subunit [K02338; EC 2.7.7.7]
- SSU05_2158: Replicative DNA helicase [K02314; EC 5.6.2.3]
- SSU05_1429: DNA primase (type) [K02316; EC 2.7.7.101]
- SSU05_1833: putative single-stranded DNA-binding protein [K03111]
- SSU05_0145: Single-stranded DNA-binding protein [K03111]
- SSU05_0996: Ribonuclease HII [K03470; EC 3.1.26.4]
- SSU05_0226: Ribonuclease HIII [K03471; EC 3.1.26.4]
- SSU05_1378: DNA polymerase I - 3'-5' exonuclease and polymerase domain [K02335; EC 2.7.7.7]
- SSU05_1180: NAD-dependent DNA ligase (contains BRCT domain type II) [K01972; EC 6.5.1.2]

The pathway described above: DNA replication - Streptococcus suis 05ZYH33 (serotype 2)
KEGG pathway ssu03030
Class: Genetic Information Processing > Replication and repair

A complex network of interacting proteins and enzymes is required for DNA replication. Generally, DNA replication follows a multistep enzymatic pathway. At the DNA replication fork, a DNA helicase (DnaB or MCM complex) precedes the DNA synthetic machinery and unwinds the duplex parental DNA in cooperation with the SSB or RPA. On the leading strand, replication occurs continuously in a 5 to 3 direction, whereas on the lagging strand, DNA replication occurs discontinuously by synthesis and joining of short Okazaki fragments. In prokaryotes, the leading strand replication apparatus consists of a DNA polymerase (pol III core), a sliding clamp (beta), and a clamp loader (gamma delta complex). The DNA primase (DnaG) is needed to form RNA primers. Normally, during replication of the lagging-strand DNA template, an RNA primer is removed either by an RNase H or by the 5 to 3 exonuclease activity of DNA pol I, and the DNA ligase joins the Okazaki fragments. In eukaryotes, three DNA polymerases (alpha, delta, and epsilon) have been identified. DNA primase forms a permanent complex with DNA polymerase alpha. PCNA and RFC function as a clamp and a clamp loader. FEN 1 and RNase H1 remove the RNA from the Okazaki fragments and DNA ligase I joins the DNA.
